Cardiolipin Biosynthesis CL(i-12:0/i-16:0/a-13:0/a-21:0) (SMP0052377, PW053285)

Organism: Homo sapiens
Category: Disease

Reactions and transport:
1. NADH + Dihydroxyacetone phosphate + Hydrogen Ion => NAD + Glycerol 3-phosphate; enzyme: Glycerol-3-phosphate dehydrogenase [NAD(+)], cytoplasmic (GPD1)
2. Isododecanoyl-CoA + Glycerol 3-phosphate => Coenzyme A + LPA(i-12:0/0:0); enzyme: Glycerol-3-phosphate acyltransferase 1, mitochondrial (GPAM)
3. LPA(i-12:0/0:0) + Isohexadecanoyl-CoA => Coenzyme A + PA(i-12:0/i-16:0); enzyme: 1-acyl-sn-glycerol-3-phosphate acyltransferase epsilon (AGPAT5)
4. Cytidine triphosphate + PA(i-12:0/i-16:0) => CDP-DG(i-12:0/i-16:0) + Pyrophosphate; enzyme: Phosphatidate cytidylyltransferase 2 (CDS2); EC 2.7.7.41
5. CDP-DG(i-12:0/i-16:0) + Glycerol 3-phosphate => Cytidine monophosphate + PGP(i-12:0/i-16:0); enzyme: CDP-diacylglycerol--glycerol-3-phosphate 3-phosphatidyltransferase, mitochondrial (PGS1); EC 2.7.8.5
6. Water + PGP(i-12:0/i-16:0) => PG(i-12:0/i-16:0) + Phosphate; enzyme: Phosphatidylglycerophosphatase and protein-tyrosine phosphatase 1 (PTPMT1)
7. CDP-DG(a-13:0/a-21:0) + PG(i-12:0/i-16:0) => Cytidine monophosphate + CL(i-12:0/i-16:0/a-13:0/a-21:0); enzyme: Cardiolipin synthase (CRLS1)

Linked pathways:
Glycolysis via Dihydroxyacetone phosphate

Proteins:
Phosphatidate cytidylyltransferase 2 (CDS2, O95674); Cardiolipin synthase (CRLS1, Q9UJA2); CDP-diacylglycerol--glycerol-3-phosphate 3-phosphatidyltransferase, mitochondrial (PGS1, Q32NB8); Glycerol-3-phosphate acyltransferase 1, mitochondrial (GPAM, Q9HCL2); Glycerol-3-phosphate dehydrogenase [NAD(+)], cytoplasmic (GPD1, P21695); Phosphatidylglycerophosphatase and protein-tyrosine phosphatase 1 (PTPMT1, Q8WUK0); 1-acyl-sn-glycerol-3-phosphate acyltransferase epsilon (AGPAT5, Q9NUQ2)

Metabolites:
CDP-DG(a-13:0/a-21:0); CDP-DG(i-12:0/i-16:0); CL(i-12:0/i-16:0/a-13:0/a-21:0); Coenzyme A; Cytidine monophosphate; Cytidine triphosphate; Dihydroxyacetone phosphate; Glycerol 3-phosphate; Hydrogen Ion; Isododecanoyl-CoA; Isohexadecanoyl-CoA; LPA(i-12:0/0:0); NAD; NADH; PA(i-12:0/i-16:0); PG(i-12:0/i-16:0); PGP(i-12:0/i-16:0); Phosphate; Pyrophosphate; Water

Summary:
Cardiolipin (CL) is an important component of the inner mitochondrial membrane where it constitutes about 20% of the total lipid composition. It is essential for the optimal function of numerous enzymes that are involved in mitochondrial energy metabolism. (Wikipedia) Cardiolipin biosynthesis occurs mainly in the mitochondria, but there also exists an alternative synthesis route for CDP-diacylglycerol that takes place in the endoplasmic reticulum. This second route may supplement this pathway. All membrane-localized enzymes are coloured dark green in the image. First, dihydroxyacetone phosphate (or glycerone phosphate) from glycolysis is used by the cytosolic enzyme glycerol-3-phosphate dehydrogenase [NAD(+)] to synthesize sn-glycerol 3-phosphate. Second, the mitochondrial outer membrane enzyme glycerol-3-phosphate acyltransferase esterifies an acyl-group to the sn-1 position of sn-glycerol 3-phosphate to form 1-acyl-sn-glycerol 3-phosphate (lysophosphatidic acid or LPA). Third, the enzyme 1-acyl-sn-glycerol-3-phosphate acyltransferase converts LPA into phosphatidic acid (PA or 1,2-diacyl-sn-glycerol 3-phosphate) by esterifying an acyl-group to the sn-2 position of the glycerol backbone. PA is then transferred to the inner mitochondrial membrane to continue cardiolipin synthesis. Fourth, magnesium-dependent phosphatidate cytidylyltransferase catalyzes the conversion of PA into CDP-diacylglycerol. Fifth, CDP-diacylglycerol--glycerol-3-phosphate 3-phosphatidyltransferase synthesizes phosphatidylglycerophosphate (PGP). Sixth, phosphatidylglycerophosphatase and protein-tyrosine phosphatase dephosphorylates PGP to form phosphatidylglycerol (PG). Last, cardiolipin synthase catalyzes the synthesis of cardiolipin by transferring a phosphatidyl group from a second CDP-diacylglycerol to PG. It requires a divalent metal cation cofactor. Newly synthesized cardiolipins undergo remodeling, a process carried out by the enzyme tafazzin. A mutated tafazzin gene disrupts this post-synthetic remodeling and causes Barth syndrome (BTHS), an X-linked human disease (PMID: 16973164). BTHS patients seem to lack acyl specificity and consequently, many potential cardiolipin species can exist (PMID: 16226238).

References:
PMID 16678169, PMID 21173190, PMID 22409430, PMID 18238778, PMID 16460752, PMID 24549054, PMID 7772607, PMID 14702039, PMID 17974005